Gut microbiome atlas model msp_0336: Vitamin B6 metabolism
Organism: Bacteroides fluxus (metagenomic species pangenome msp_0336)
14 reactions.
The model file names no subsystems; reactions are grouped by the subsystem or pathway that their identifiers have in BiGG, VMH, KEGG or MetaCyc, so a group may be only a fragment of its pathway.

- H2O + O2 + PM => NH3 + H2O2 + Pyridoxal in the cytosol. Pyridoxamine:oxygen oxidoreductase (deaminating) (EC 1.4.3.5), no gene assigned.
- ATP + Pyridoxal => ADP + Pyridoxal phosphate in the cytosol. ATP:pyridoxal 5'-phosphotransferase (EC 2.7.1.35), no gene assigned.
- NADPH + H+ + Pyridoxal => NADP + Pyridoxol in the cytosol. Pyridoxine:NADP+ 4-oxidoreductase (EC 1.1.1.65), no gene assigned.
- O2 + Pyridoxol => H2O2 + Pyridoxal in the cytosol. Pyridoxine:oxygen oxidoreductase (deaminating) (EC 1.1.3.12, 1.4.3.5), no gene assigned.
- ATP + Pyridoxol => ADP + Pyridoxine phosphate in the cytosol. ATP:pyridoxal 5'-phosphotransferase (EC 2.7.1.35), no gene assigned.
- O2 + Pyridoxine phosphate => Pyridoxal phosphate + H2O2 in the cytosol. Pyridoxine 5-phosphate:oxygen oxidoreductase (deaminating) (EC 1.4.3.5), no gene assigned.
- ATP + PM => ADP + Pyridoxamine phosphate in the cytosol. ATP:pyridoxal 5'-phosphotransferase (EC 2.7.1.35), no gene assigned.
- H2O + O2 + Pyridoxamine phosphate => NH3 + Pyridoxal phosphate + H2O2 in the cytosol. Pyridoxamine-5'-phosphate:oxygen oxidoreductase (deaminating) (EC 1.4.3.5), no gene assigned.
- NAD + 4-Phosphoerythronate <=> NADH + H+ + 2-Oxo-3-hydroxy-4-phosphobutanoate in the cytosol. 4-phospho-D-erythronate:NAD+ 2-oxidoreductase (EC 1.1.1.290), no gene assigned.
- 2-Oxoglutarate + 4-(Phosphonooxy)-threonine <=> L-Glutamate + 2-Oxo-3-hydroxy-4-phosphobutanoate in the cytosol. O-Phospho-4-hydroxy-L-threonine:2-oxoglutarate aminotransferase (EC 2.6.1.52), no gene assigned.
- H2O + 4-(Phosphonooxy)-threonine => Phosphate + H+ + 4-Hydroxy-L-threonine in the cytosol. O-Phospho-4-hydroxy-L-threonine phospho-lyase (adding water) (EC 4.2.3.1), no gene assigned.
- NAD + 4-(Phosphonooxy)-threonine <=> NADH + H+ + 2-Amino-3-oxo-4-phosphonooxybutyrate in the cytosol. NAD-dependent threonine 4-phosphate dehydrogenase (EC 1.1.1.262), no gene assigned.
- H+ + 2-Amino-3-oxo-4-phosphonooxybutyrate => CO2 + 3-Amino-2-oxopropyl phosphate in the cytosol. rxn05116, no gene assigned.
- 1-deoxy-D-xylulose5-phosphate + 3-Amino-2-oxopropyl phosphate => 2 H2O + Phosphate + 2 H+ + Pyridoxine phosphate in the cytosol. pyridoxine 5'-phosphate synthase (EC 2.6.99.2), no gene assigned.